One subsystem of 488.146 (emmamglass/reconstructor), a genome-scale metabolic model of Neisseria mucosa: 4 reactions and 2 genes.
The model file names no subsystems; reactions are grouped by the subsystem or pathway that their identifiers have in BiGG, VMH, KEGG or MetaCyc, so a group may be only a fragment of its pathway.
The model names genes by KEGG entries, such as nfv:FAH67_02230. These are probably homologs, not this organism's own genes.

1. 1D-myo-Inositol 4-phosphate phosphohydrolase, EC 3.1.3.25
   Inositol 4-phosphate + H2O => Phosphate + L-Inositol  (cytosol)
   Genes: nfv:FAH67_02230 or nsf:FAH66_07575

2. CDPdiacylglycerol:myo-inositol 3-phosphatidyltransferase, EC 2.7.8.11
   L-Inositol + CDP-diacylglycerol <=> 1-Phosphatidyl-myo-inositol + CMP + H+  (cytosol)

3. 1-Phosphatidyl-D-myo-inositol inositolphosphohydrolase, EC 3.1.4.3, 4.6.1.13
   H2O + 1-Phosphatidyl-myo-inositol <=> H+ + Inositol 1-phosphate + 1,2-Diacyl-sn-glycerol  (cytosol)

4. 1D-myo-Inositol 1-phosphate phosphohydrolase, EC 3.1.3.25
   Inositol 1-phosphate + H2O => L-Inositol + Phosphate  (cytosol)
   Genes: nfv:FAH67_02230 or nsf:FAH66_07575

Genes: nfv:FAH67_02230, nsf:FAH66_07575

Subsystem: Inositol phosphate metabolism